Pathway: Polyketide sugar unit biosynthesis - Diaphorobacter sp. JS3050
KEGG pathway dij00523
Organism: Diaphorobacter sp. JS3050 (Prokaryotes > Bacteria > Betaproteobacteria > Diaphorobacter)
Derived from the reference map by orthology, which does not show that the pathway is active here.
Only part of this genome's gene assignments is listed here.
Class: Metabolism > Metabolism of terpenoids and polyketides

[dTDP-L-Rha biosynthesis, Glc-1P => dTDP-L-Rha (module M00793, complete in this genome)]
1. D-Glucose 1-phosphate => dTDP-glucose. dTTP + D-Glucose 1-phosphate <=> Diphosphate + dTDP-glucose (R02328, EC 2.7.7.24). Catalysed by glucose-1-phosphate thymidylyltransferase: rfbA (HND92_03135).
2. dTDP-glucose => dTDP-4-oxo-6-deoxy-D-glucose. dTDP-glucose <=> dTDP-4-oxo-6-deoxy-D-glucose + H2O (R06513, EC 4.2.1.46). Catalysed by dTDP-glucose 4,6-dehydratase: rfbB (HND92_03125).
3. dTDP-4-oxo-6-deoxy-D-glucose <=> dTDP-4-dehydro-beta-L-rhamnose (R06514, EC 5.1.3.13). Catalysed by dTDP-4-dehydrorhamnose 3,5-epimerase: rfbC (HND92_03140).
4. dTDP-4-dehydro-beta-L-rhamnose => dTDP-L-rhamnose. dTDP-L-rhamnose + NADP+ <=> dTDP-4-dehydro-beta-L-rhamnose + NADPH + H+ (R02777, EC 1.1.1.133). Catalysed by dTDP-4-dehydrorhamnose reductase: rfbD (HND92_03130).

[Modules complete in this genome]
  dTDP-L-Rha biosynthesis, Glc-1P => dTDP-L-Rha (M00793)
